Pathway: alpha-Linolenic acid metabolism - Alteromonas stellipolaris LMG 21861
KEGG pathway asq00592
Organism: Alteromonas stellipolaris LMG 21861 (Prokaryotes > Bacteria > other Gammaproteobacteria > Alteromonas)
The steps and any description are KEGG's general ones. This genome's genes are matched to them by orthology.
Class: Metabolism > Lipid metabolism

[Reactions]
* 3-Oxo-OPC8-CoA => OPC6-CoA. OPC6-CoA + Acetyl-CoA <=> CoA + 3-Oxo-OPC8-CoA (R07891, EC 2.3.1.16). Catalysed by acetyl-CoA acyltransferase: fadA (AVL57_03920), AVL57_10055, AVL57_12245.
* 3-Oxo-OPC6-CoA => OPC4-CoA. OPC4-CoA + Acetyl-CoA <=> CoA + 3-Oxo-OPC6-CoA (R07895, EC 2.3.1.16). Catalysed by acetyl-CoA acyltransferase: fadA, AVL57_10055, AVL57_12245.
* 3-Oxo-OPC4-CoA => (+)-7-Isojasmonic acid CoA. (+)-7-Isojasmonic acid CoA + Acetyl-CoA <=> CoA + 3-Oxo-OPC4-CoA (R07899, EC 2.3.1.16). Catalysed by acetyl-CoA acyltransferase: fadA, AVL57_10055, AVL57_12245.
* Phosphatidylcholine => (9Z,12Z,15Z)-Octadecatrienoic acid. Phosphatidylcholine + H2O <=> 1-Acyl-sn-glycero-3-phosphocholine + (9Z,12Z,15Z)-Octadecatrienoic acid (R07859, EC 3.1.1.4). Catalysed by phospholipase A1/A2: AVL57_14580; TAG lipase / steryl ester hydrolase / phospholipase A2 / LPA acyltransferase: AVL57_13705.
* Phosphatidylcholine => (9Z,12Z,15Z)-Octadecatrienoic acid. Phosphatidylcholine + H2O <=> 2-Acyl-sn-glycero-3-phosphocholine + (9Z,12Z,15Z)-Octadecatrienoic acid (R07860, EC 3.1.1.32). Catalysed by phospholipase A1/A2: AVL57_14580.
